coreModel_gimme (diCenzo-GC/Tn-Core): Terpenoid backbone biosynthesis
Organism: an organism or community that the file does not name
12 reactions and 6 genes.
The model file names no subsystems; reactions are grouped by the subsystem or pathway that their identifiers have in BiGG, VMH, KEGG or MetaCyc, so a group may be only a fragment of its pathway.

- H+ + NADPH + 1-Hydroxy-2-methyl-2-butenyl 4-diphosphate -> H2O + NADP + Isopentenyldiphosphate in the cytosol. isopentenyl-diphosphate:NAD(P)+ oxidoreductase (EC 1.17.1.2), encoded by smc00016. PROTEIN_ASSOCIATION:ispH;KEGG_RID:R05884;PROTEIN_CLASS:1.17.1.2
- Isopentenyldiphosphate + Geranyldiphosphate -> PPi + Farnesyldiphosphate in the cytosol. Geranyl-diphosphate:isopentenyl-diphosphate geranyltrans-transferase (EC 2.5.1.10), encoded by smc03884. PROTEIN_ASSOCIATION:ispA;KEGG_RID:R02003;PROTEIN_CLASS:2.5.1.1
- 8 Isopentenyldiphosphate + Farnesyldiphosphate -> 8 PPi + Bactoprenyl diphosphate in the cytosol. Undecaprenyl diphosphate synthase (EC 2.5.1.31), encoded by smc02097. PROTEIN_ASSOCIATION:uppS
- 3 Isopentenyldiphosphate + Farnesyldiphosphate -> 3 PPi + all-trans-Hexaprenyl diphosphate in the cytosol. Hexaprenyl-pyrophosphate-synthase (EC 2.5.1.83), encoded by unknown gene. PROTEIN_ASSOCIATION:Unknown
- Isopentenyldiphosphate + DMAPP -> PPi + Geranyldiphosphate in the cytosol. Dimethylallyl-diphosphate:isopentenyl-diphosphate (EC 2.5.1.1), encoded by smc03884. PROTEIN_ASSOCIATION:ispA;KEGG_RID:R01658;PROTEIN_CLASS:2.5.1.1
- H+ + NADPH + 1-Hydroxy-2-methyl-2-butenyl 4-diphosphate -> H2O + NADP + DMAPP in the cytosol. dimethyallyl diphosphate:NADP+ oxidoreductase (EC 1.17.1.2), encoded by smc00016. PROTEIN_ASSOCIATION:ispH;KEGG_RID:R07219;PROTEIN_CLASS:1.17.1.2
- NADP + 2-C-methyl-D-erythritol4-phosphate <-> H+ + NADPH + 1-deoxy-D-xylulose5-phosphate in the cytosol. 1-Deoxy-D-xylulose-5-phosphate isomeroreductase (EC 1.1.1.267), encoded by smc03105. PROTEIN_ASSOCIATION:dxr;KEGG_RID:R05688;PROTEIN_CLASS:1.1.1.267
- H+ + NADH + 1-Hydroxy-2-methyl-2-butenyl 4-diphosphate -> H2O + NAD + Isopentenyldiphosphate in the cytosol. 1-hydroxy-2-methyl-2-(E)-butenyl 4-diphosphate reductase (ipdp) (EC 1.17.1.2), encoded by smc00016. PROTEIN_ASSOCIATION:ispH;KEGG_RID:R08209
- H+ + NADH + 1-Hydroxy-2-methyl-2-butenyl 4-diphosphate -> H2O + NAD + DMAPP in the cytosol. 1-hydroxy-2-methyl-2-(E)-butenyl 4-diphosphate reductase (dmpp) (EC 1.17.1.2), encoded by smc00016. PROTEIN_ASSOCIATION:ispH;KEGG_RID:R08210
- CTP + 2-C-methyl-D-erythritol4-phosphate <-> PPi + 4--cytidine5-diphospho-2-C-methyl-D-erythritol in the cytosol. CTP: 2-C-Methyl-D-erythritol 4-phosphate cytidylyltransferase (EC 2.7.7.60), encoded by smc01040. PROTEIN_ASSOCIATION:ispDF;KEGG_RID:R05633;PROTEIN_CLASS:2.7.7.60
- ATP + 4--cytidine5-diphospho-2-C-methyl-D-erythritol <-> ADP + 2-phospho-4--cytidine5-diphospho-2-C-methyl-D-erythritol in the cytosol. ATP: 4-(Cytidine 5'-diphospho)-2-C-methyl-D-erythritol (EC 2.7.1.148), encoded by smc00862. PROTEIN_ASSOCIATION:ipk;KEGG_RID:R05634;PROTEIN_CLASS:2.7.1.148
- 2-phospho-4--cytidine5-diphospho-2-C-methyl-D-erythritol <-> 2-C-methyl-D-erythritol2-4-cyclodiphosphate + CMP in the cytosol. 2-Phospho-4-(cytidine 5'-diphospho)-2-C-methyl-D-erythritol (EC 4.6.1.12), encoded by smc01040. PROTEIN_ASSOCIATION:ispDF;KEGG_RID:R05637;PROTEIN_CLASS:4.6.1.12